AGORA2 Acinetobacter baumannii AB TG27343: genome-scale metabolic model of Acinetobacter baumannii AB TG27343 (version 2.01)
AGORA2 reconstructs the metabolism of human-associated microbes: drafts from KBase/ModelSEED refined with the DEMETER pipeline (Heinken et al. 2023, PMID 36658342).

The model has 1560 reactions, 1359 metabolites and 776 genes. Metabolites by compartment: cytosol 1073, extracellular space 143, periplasm 143.

Subsystems (reactions, genes):
- Transport, periplasmatic: 307, 0
- Glycerophospholipid metabolism: 182, 25
- Exchange/demand reaction: 157, 105
- Fatty acid synthesis: 131, 25
- Nucleotide interconversion: 56, 31
- Cell wall biosynthesis: 43, 19
- Valine, leucine, and isoleucine metabolism: 36, 44
- Lipopolysaccharide biosynthesis: 30, 11
- Arginine and proline metabolism: 25, 30
- Glycolysis/gluconeogenesis: 25, 32
- Folate metabolism: 24, 22
- Ubiquinone and other terpenoid-quinone biosynthesis: 22, 8
- Methionine and cysteine metabolism: 22, 24
- Citric acid cycle: 20, 22
- Glycine, serine, alanine, and threonine metabolism: 20, 25
- NAD metabolism: 19, 19
- Reactions with no subsystem: 19, 7
- Pyruvate metabolism: 18, 24
- Peptide metabolism: 18, 6
- Histidine metabolism: 17, 19
- Phenylalanine metabolism: 17, 24
- Pentose phosphate pathway: 16, 14
- Biotin metabolism: 15, 7
- Terpenoid backbone biosynthesis: 14, 8
- Glyoxylate and dicarboxylate metabolism: 14, 15
- Purine catabolism: 13, 13
- Vitamin B12 metabolism: 13, 7
- Thiamine metabolism: 13, 14
- Vitamin B2 metabolism: 13, 13
- Butanoate metabolism: 12, 21
- Purine synthesis: 12, 10
- Tryptophan metabolism: 11, 20
- CoA synthesis: 11, 8
- Lysine metabolism: 10, 14
- Vitamin B6 metabolism: 10, 8
- Glutamate metabolism: 10, 12
- Alanine and aspartate metabolism: 10, 19
- Pyrimidine synthesis: 9, 17
- Heme synthesis: 9, 8
- Benzoate degradation: 8, 12
- Tyrosine metabolism: 8, 14
- Propanoate metabolism: 8, 10
- Fatty acid oxidation: 8, 10
- Sulfur metabolism: 8, 10
- Pyrimidine catabolism: 8, 5
- Aminosugar metabolism: 8, 11
- Glutathione metabolism: 7, 10
- Urea cycle: 7, 8
- Drug metabolism: 6, 3
- Beta-alanine metabolism: 5, 7
- Unassigned: 5, 4
- Pentose and glucuronate interconversions: 4, 5
- Naphthalene degradation: 4, 2
- Others: 4, 7
- Tetrahydrobiopterin metabolism: 3, 3
- Cholesterol metabolism: 3, 2
- Fructose and mannose metabolism: 3, 4
- Nucleotide salvage pathway: 3, 2
- Inositol phosphate metabolism: 3, 1
- Nitrogen metabolism: 3, 2
- ROS detoxification: 3, 9
- Polycyclic aromatic hydrocarbon degradation: 2, 1
- Nucleotide sugar metabolism: 2, 0
- Galactose metabolism: 2, 5
- tRNA Charging: 2, 2
- Starch and sucrose metabolism: 2, 2
- Carbon fixation pathways in prokaryotes: 1, 6
- Aminobenzoate degradation: 1, 2
- Phosphonate and phosphinate metabolism: 1, 1
- Miscellaneous: 1, 2
- Biosynthesis of siderophore group nonribosomal peptides: 1, 1
- Transport, extracellular: 1, 1
- Aminophosphonate metabolism: 1, 1
- Oxidative phosphorylation: 1, 1